GCA_003086385 (mjrimon/Sulfolobus-panGEM): phenylacetate degradation I (aerobic)
Organism: an organism or community that the file does not name
41 reactions and 2 genes.
The model file names no subsystems; reactions are grouped by the subsystem or pathway that their identifiers have in BiGG, VMH, KEGG or MetaCyc, so a group may be only a fragment of its pathway.

- NAD + (S)-3-Hydroxybutyryl-CoA ⇌ H+ + NADH + Acetoacetyl-CoA in the cytosol. (S)-3-Hydroxybutanoyl-CoA:NAD+ oxidoreductase (EC 1.1.1.35), encoded by gp_WP_011278437_1. KEGG R01975; MetaNetX MNXR100541.
- 3-Hydroxypropanoyl-CoA ⇌ H2O + Acrylyl-CoA in the cytosol. 3-Hydroxypropionyl-CoA hydro-lyase (EC 4.2.1.116), encoded by gp_WP_011278446_1 and gp_WP_011278437_1. KEGG R03045; MetaNetX MNXR100691.
- 3-Hydroxyisovaleryl-CoA ⇌ H+ + H2O + Dimethylacryloyl-CoA in the cytosol. 3-Hydroxyisopentyl-CoA hydro-lyase (EC 4.2.1.17), encoded by gp_WP_011278446_1 and gp_WP_011278437_1. KEGG R04137; MetaNetX MNXR97882.
- (S)-3-Hydroxydodecanoyl-CoA ⇌ H2O + (2E)-Dodecenoyl-CoA in the cytosol. (S)-3-Hydroxydodecanoyl-CoA hydro-lyase (EC 4.2.1.74), encoded by gp_WP_011278446_1 and gp_WP_011278437_1. KEGG R04170; MetaNetX MNXR97890.
- 2-methyl-3-hydroxy-butyryl-CoA ⇌ H2O + Tiglyl-CoA in the cytosol. (2S,3S)-3-Hydroxy-2-methylbutanoyl-CoA hydro-liase (EC 4.2.1.17), encoded by gp_WP_011278446_1 and gp_WP_011278437_1. KEGG R04204; MetaNetX MNXR97894.
- H+ + H2O + Tiglyl-CoA ⇌ 3-Hydroxy-2-methyl-butyryl-CoA in the cytosol. Enoyl-CoA-hydratase-1 (EC 4.2.1.17), encoded by gp_WP_011278446_1 and gp_WP_011278437_1.
- H2O + Methacrylyl-CoA ⇌ (S)-3-Hydroxyisobutyryl-CoA in the cytosol. (S)-3-Hydroxyisobutyryl-CoA hydro-lyase (EC 4.2.1.17), encoded by gp_WP_011278446_1 and gp_WP_011278437_1. MetaNetX MNXR97885.
- NAD + (S)-3-Hydroxyhexadecanoyl-CoA ⇌ H+ + NADH + 3-Oxopalmitoyl-CoA in the cytosol. (S)-3-Hydroxyhexadecanoyl-CoA:NAD+ oxidoreductase (EC 1.1.1.35), encoded by gp_WP_011278437_1. KEGG R04737; MetaNetX MNXR100548.
- (S)-3-Hydroxyhexadecanoyl-CoA ⇌ H2O + (2E)-Hexadecenoyl-CoA in the cytosol. (S)-3-Hydroxyhexadecanoyl-CoA hydro-lyase (EC 4.2.1.74), encoded by gp_WP_011278446_1 and gp_WP_011278437_1. KEGG R04738; MetaNetX MNXR97892.
- NAD + (S)-3-Hydroxydodecanoyl-CoA ⇌ H+ + NADH + 3-Oxododecanoyl-CoA in the cytosol. (S)-3-Hydroxydodecanoyl-CoA:NAD+ oxidoreductase (EC 1.1.1.35), encoded by gp_WP_011278437_1. KEGG R04741; MetaNetX MNXR100546.
- NAD + (S)-Hydroxydecanoyl-CoA ⇌ H+ + NADH + 3-Oxodecanoyl-CoA in the cytosol. (S)-Hydroxydecanoyl-CoA:NAD+ oxidoreductase (EC 1.1.1.35), encoded by gp_WP_011278437_1. KEGG R04743; MetaNetX MNXR100545.
- (S)-Hydroxydecanoyl-CoA ⇌ H2O + (2E)-Decenoyl-CoA in the cytosol. (S)-Hydroxydecanoyl-CoA hydro-lyase (EC 4.2.1.74), encoded by gp_WP_011278446_1 and gp_WP_011278437_1. KEGG R04744; MetaNetX MNXR97889.
- NAD + (S)-Hydroxyoctanoyl-CoA ⇌ H+ + NADH + 3-Oxooctanoyl-CoA in the cytosol. (S)-Hydroxyoctanoyl-CoA:NAD+ oxidoreductase (EC 1.1.1.35), encoded by gp_WP_011278437_1. KEGG R04745; MetaNetX MNXR100544.
- (S)-Hydroxyoctanoyl-CoA ⇌ H2O + (2E)-Octenoyl-CoA in the cytosol. (S)-Hydroxyoctanoyl-CoA hydro-lyase (EC 4.2.1.74), encoded by gp_WP_011278446_1 and gp_WP_011278437_1. KEGG R04746; MetaNetX MNXR97888.
- NAD + (S)-Hydroxyhexanoyl-CoA ⇌ H+ + NADH + 3-Oxohexanoyl-CoA in the cytosol. (S)-Hydroxyhexanoyl-CoA:NAD+ oxidoreductase (EC 1.1.1.35), encoded by gp_WP_011278437_1. KEGG R04748; MetaNetX MNXR100543.
- (S)-Hydroxyhexanoyl-CoA ⇌ H2O + (2E)-Hexenoyl-CoA in the cytosol. (S)-Hydroxyhexanoyl-CoA hydro-lyase (EC 4.2.1.74), encoded by gp_WP_011278446_1 and gp_WP_011278437_1. KEGG R04749; MetaNetX MNXR97886.
- NAD + 3alpha,7alpha,24-Trihydroxy-5beta-cholestanoyl-CoA ⇌ H+ + NADH + 3alpha,7alpha-Dihydroxy-5beta-24-oxocholestanoyl-CoA in the cytosol. 3alpha,7alpha,24-trihydroxy-5beta-cholestanoyl-CoA:NAD+ oxidoreductase (EC 1.1.1.35), encoded by gp_WP_011278437_1. KEGG R04810; MetaNetX MNXR109134.
- NAD + 3alpha,7alpha,12alpha,24-Tetrahydroxy-5beta-cholestanoyl-CoA ⇌ H+ + NADH + 3alpha,7alpha,12alpha-Trihydroxy-5beta-24-oxocholestanoyl-CoA in the cytosol. 3alpha,7alpha,12alpha,24-tetrahydroxy-5beta-cholestanoyl-CoA:NAD+ oxidoreductase (EC 1.1.1.35), encoded by gp_WP_011278437_1. KEGG R04812; MetaNetX MNXR109136.
- NAD + (24R,25R)-3alpha,7alpha,12alpha,24-Tetrahydroxy-5beta-cholestan-26- oyl-CoA ⇌ H+ + NADH + 3alpha,7alpha,12alpha-Trihydroxy-5beta-24-oxocholestanoyl-CoA in the cytosol. 3alpha,7alpha,12alpha,24-tetrahydroxy-5beta-cholestanoyl-CoA:NAD+ oxidoreductase (EC 1.1.1.35), encoded by gp_WP_011278437_1.
- NAD + (Hydroxymethylphenyl)succinyl-CoA ⇌ H+ + NADH + Benzoylsuccinyl-CoA in the cytosol. (3S)-3-Hydroxyacyl-CoA:NAD+ oxidoreductase (EC 1.1.1.35), encoded by gp_WP_011278437_1. KEGG R05575; MetaNetX MNXR109693.
- H2O + cis-2-Methyl-5-isopropylhexa-2,5-dienoyl-CoA ⇌ 3-Hydroxy-2,6-dimethyl-5-methylene-heptanoyl-CoA in the cytosol. cis-2-Methyl-5-isopropylhexa-2,5-dienoyl-CoA hydro-lyase (EC 4.2.1.17), encoded by gp_WP_011278446_1 and gp_WP_011278437_1. KEGG R06411; MetaNetX MNXR110228.
- H2O + trans-2-Methyl-5-isopropylhexa-2,5-dienoyl-CoA ⇌ 3-Hydroxy-2,6-dimethyl-5-methylene-heptanoyl-CoA in the cytosol. trans-2-Methyl-5-isopropylhexa-2,5-dienoyl-CoA hydro-lyase (EC 4.2.1.17), encoded by gp_WP_011278446_1 and gp_WP_011278437_1. KEGG R06412; MetaNetX MNXR110229.
- H+ + NADH + 3-Oxoadipyl-CoA → NAD + (3S)-3-Hydroxyadipyl-CoA in the cytosol. (S)-3-hydroxyacyl-CoA:NAD+ oxidoreductase (EC 1.1.1.35), encoded by gp_WP_011278437_1. KEGG R06941; MetaNetX MNXR100555.
- H2O + 5-Carboxy-2-pentenoyl-CoA ⇌ H+ + (3S)-3-Hydroxyadipyl-CoA in the cytosol. (3S)-3-hydroxyacyl-CoA hydro-lyase (EC 4.2.1.17), encoded by gp_WP_011278446_1 and gp_WP_011278437_1. MetaNetX MNXR110666.
- NAD + (S)-3-Hydroxyacyl-CoA ⇌ H+ + NADH + 3-Oxoacyl-CoA in the cytosol. (3S)-3-Hydroxyacyl-CoA:NAD+ oxidoreductase (EC 1.1.1.35), encoded by gp_WP_011278437_1. KEGG R01778; MetaNetX MNXR100551.
- (S)-3-Hydroxyacyl-CoA ⇌ H2O + trans-2-Enoyl-CoA in the cytosol. (3S)-3-Hydroxyacyl-CoA hydro-lyase (EC 4.2.1.74), encoded by gp_WP_011278446_1 and gp_WP_011278437_1. KEGG R02685; MetaNetX MNXR107667.
- (R)-3-Hydroxyacyl-CoA ⇌ H2O + cis-2,3-Dehydroacyl-CoA in the cytosol. (3R)-3-Hydroxyacyl-CoA hydro-lyase (EC 4.2.1.17), encoded by gp_WP_011278446_1 and gp_WP_011278437_1. KEGG R03224; MetaNetX MNXR108030.
- H+ + NADH + 3-Oxotetradecanoyl-CoA → NAD + (S)-3-Hydroxytetradecanoyl-CoA in the cytosol. (S)-3-Hydroxytetradecanoyl-CoA:NAD+ oxidoreductase (EC 1.1.1.35), encoded by gp_WP_011278437_1. KEGG R04739; MetaNetX MNXR100547.
- (S)-3-Hydroxytetradecanoyl-CoA ⇌ H2O + (2E)-Tetradecenoyl-CoA in the cytosol. (S)-3-Hydroxytetradecanoyl-CoA hydro-lyase (EC 4.2.1.74), encoded by gp_WP_011278446_1 and gp_WP_011278437_1. KEGG R04740; MetaNetX MNXR97891.
- 3-Hydroxy-OPC8-CoA ⇌ H2O + trans-2-Enoyl-OPC8-CoA in the cytosol. rxn07679 (EC 4.2.1.74), encoded by gp_WP_011278446_1 and gp_WP_011278437_1. KEGG R07889; MetaNetX MNXR111472.
- NAD + 3-Hydroxy-OPC8-CoA ⇌ H+ + NADH + 3-Oxo-OPC8-CoA in the cytosol. rxn07680 (EC 1.1.1.35), encoded by gp_WP_011278437_1. KEGG R07890; MetaNetX MNXR111473.
- 3-Hydroxy-OPC6-CoA ⇌ H2O + trans-2-Enoyl-OPC6-CoA in the cytosol. rxn07683 (EC 4.2.1.74), encoded by gp_WP_011278446_1 and gp_WP_011278437_1. KEGG R07893; MetaNetX MNXR111476.
- NAD + 3-Hydroxy-OPC6-CoA ⇌ H+ + NADH + 3-Oxo-OPC6-CoA in the cytosol. rxn07684 (EC 1.1.1.35), encoded by gp_WP_011278437_1. KEGG R07894; MetaNetX MNXR111477.
- 3-Hydroxy-OPC4-CoA ⇌ H2O + trans-2-Enoyl-OPC4-CoA in the cytosol. rxn07687 (EC 4.2.1.74), encoded by gp_WP_011278446_1 and gp_WP_011278437_1. KEGG R07897; MetaNetX MNXR111480.
- NAD + 3-Hydroxy-OPC4-CoA ⇌ H+ + NADH + 3-Oxo-OPC4-CoA in the cytosol. rxn07688 (EC 1.1.1.35), encoded by gp_WP_011278437_1. KEGG R07898; MetaNetX MNXR111481.
- H2O + (2E)-5-Methylhexa-2,4-dienoyl-CoA ⇌ 3-Hydroxy-5-methylhex-4-enoyl-CoA in the cytosol. 3-hydroxy-5-methylhex-4-enoyl-CoA hydro-lyase (EC 4.2.1.17), encoded by gp_WP_011278446_1 and gp_WP_011278437_1. KEGG R08093; MetaNetX MNXR111672.
- NAD + 3-Hydroxy-5-methylhex-4-enoyl-CoA ⇌ H+ + NADH + 5-Methyl-3-oxo-4-hexenoyl-CoA in the cytosol. 3-hydroxy-5-methylhex-4-enoyl-CoA:NAD+ oxidoreductase (EC 1.1.1.35), encoded by gp_WP_011278437_1. KEGG R08094; MetaNetX MNXR111673.
- (S)-3-Hydroxyoctadecanoyl-CoA ⇌ H2O + (2E)-Octadecenoyl-CoA in the cytosol. 3-hydroxyacyl-CoA dehydratase (3-hydroxyoctadecanoyl-CoA) (EC 4.2.1.17), encoded by gp_WP_011278446_1 and gp_WP_011278437_1.
- NAD + (S)-3-Hydroxyoctadecanoyl-CoA → H+ + NADH + 3-Oxostearoyl-CoA in the cytosol. 3-hydroxyacyl-CoA dehydrogenase (3-oxooctadecanoyl-CoA) (EC 1.1.1.35), encoded by gp_WP_011278437_1.
- H+ + H2O + Methacrylyl-CoA ⇌ 3-Hydroxyisobutyryl-CoA in the cytosol. Enoyl-CoA hydratase (EC 4.2.1.17), encoded by gp_WP_011278446_1 and gp_WP_011278437_1.
- NAD + (2R)-3-hydroxy-2-methylpropanoate ⇌ H+ + NADH + (2S)-2-methyl-3-oxopropanoate in the cytosol. 3-Hydroxy-2-methylpropanoate:NAD+ oxidoreductase (EC 1.1.1.35), encoded by gp_WP_011278437_1.